NAD biosynthesis from 2-amino-3-carboxymuconate semialdehyde in an organism or community that the file does not name
Subsystem of bin_019 (David-Lee86/min-com-choc), a genome-scale metabolic model of an organism or community that the file does not name. It holds 4 reactions and 2 genes.

1. rxn02989
   2-amino-3-carboxymuconate-6-semialdehyde → quinolinate + H2O + H+  (cytosol)

2. Nicotinate-nucleotide:pyrophosphate phosphoribosyltransferase
   5-phospho-α-D-ribose 1-diphosphate + quinolinate + 2 H+ → β-nicotinate D-ribonucleotide + diphosphate + CO2  (cytosol)

3. ATP:nicotinamide-nucleotide adenylyltransferase
   β-nicotinate D-ribonucleotide + ATP + H+ → nicotinate adenine dinucleotide + diphosphate  (cytosol)
   Genes: bin_019_contig18_124325_124969_-

4. NAD+ synthase (glutamine-hydrolyzing)
   ATP + nicotinate adenine dinucleotide + L-glutamine + H2O → H+ + L-glutamate + AMP + diphosphate + NAD+  (cytosol)
   Genes: bin_019_contig20_15354_16184_+

Genes: bin_019_contig20_15354_16184_+, bin_019_contig18_124325_124969_-